One subsystem of 1496.3129.PATRIC.KEGGprot.bhi (csbl/cdifficile_diet_interactions), a genome-scale metabolic model of an organism or community that the file does not name: 20 reactions and 30 genes.
The model file names no subsystems; reactions are grouped by the subsystem or pathway that their identifiers have in BiGG, VMH, KEGG or MetaCyc, so a group may be only a fragment of its pathway.
The model names genes by KEGG entries, such as lku:APS55_04210. These are probably homologs, not this organism's own genes.

- 3-Phosphoglycerate + NAD <=> 3-Phosphonooxypyruvate + NADH + H+ in the cytosol. Phosphoglycerate Dehydrogenase (EC 1.1.1.95), encoded by lku:APS55_04210 or cdf:CD630_09950.
- L-Homoserine + NAD <=> L-Aspartate4-semialdehyde + NADH + H+ in the cytosol. Homoserine Dehydrogenase (EC 1.1.1.3), encoded by cdc:CD196_1025 or cdf:CD630_15800 or cfu:CFU_2457.
- NADP + L-Homoserine <=> NADPH + H+ + L-Aspartate4-semialdehyde in the cytosol. Homoserine Dehydrogenase (EC 1.1.1.3), encoded by cdc:CD196_1025 or cdf:CD630_15800 or cfu:CFU_2457.
- 4-Phospho-L-aspartate + NADPH + H+ <=> NADP + Phosphate + L-Aspartate4-semialdehyde in the cytosol. Aspartate-Semialdehyde Dehydrogenase (EC 1.2.1.11), encoded by kci:CKCE_0405 or cdf:CD630_32240.
- L-Glutamate + L-Aspartate4-semialdehyde <=> L-2,4-Diaminobutyrate + 2-Oxoglutarate in the cytosol. L-2,4-diaminobutyrate:2-oxoglutarate 4-aminotransferase (EC 2.6.1.-, 2.6.1.76), encoded by pbh:AAW51_2718.
- L-Glutamate + Glyoxalate <=> 2-Oxoglutarate + Glycine in the cytosol. Glycine Transaminase (EC 2.6.1.4, 2.6.1.44), encoded by cex:CSE_12940 or pcl:Pcal_1612.
- L-Serine + Tetrahydrofolate <=> H2O + Glycine + 5-10-Methylenetetrahydrofolate in the cytosol. 5,10-Methylenetetrahydrofolate:glycine hydroxymethyltransferase (EC 2.1.2.1), encoded by cdf:CD630_27260 or cdf:CD630_28340.
- L-Allothreonine <=> Glycine + Acetaldehyde in the cytosol. Rxn0-5234.M.Chlamyexp.L-Allo-Threonine (EC 4.1.2.48, 4.1.2.49, 4.1.2.5), encoded by cdf:CD630_25910.
- L-Threonine <=> Glycine + Acetaldehyde in the cytosol. Threonine Aldolase (EC 4.1.2.5), encoded by cdf:CD630_25910.
- Glyoxalate + L-Serine <=> Hydroxypyruvate + Glycine in the cytosol. Serine--Glyoxylate Aminotransferase (EC 2.6.1.45), encoded by cex:CSE_12940 or pcl:Pcal_1612.
- Pyruvate + L-Serine <=> L-Alanine + Hydroxypyruvate in the cytosol. Serine--Pyruvate Aminotransferase (EC 2.6.1.51), encoded by cex:CSE_12940 or pcl:Pcal_1612.
- ATP + L-Homoserine => O-Phospho-L-homoserine + ADP + H+ in the cytosol. ATP:L-homoserine O-phosphotransferase (EC 2.7.1.39), encoded by hsw:Hsw_PA0101 or cdf:CD630_21190.
- H2O + O-Phospho-L-homoserine => L-Threonine + Phosphate in the cytosol. O-Phospho-L-homoserine phospho-lyase (adding water) (EC 4.2.3.1, 4.2.99.2), encoded by bcg:BCG9842_B3356 or cdc:CD196_1982.
- NAD + L-Threonine <=> L-2-Amino-acetoacetate + NADH + H+ in the cytosol. L-Threonine:NAD+ oxidoreductase (EC 1.1.1.103), encoded by fek:C1H87_02770.
- ATP + L-Aspartate <=> ADP + 4-Phospho-L-aspartate in the cytosol. Aspartate Kinase (EC 2.7.2.4), encoded by cdf:CD630_13220 or cdf:CD630_20540.
- Ectoine + H2O <=> (2S)-2-acetamido-4-aminobutanoate in the cytosol. R09800 (EC 3.5.4.44), encoded by keb:GXN75_13265 or bco:Bcell_3360 or amt:Amet_1194.
- D-Serine => NH3 + Pyruvate in the cytosol. D-Serine Ammonia-Lyase (EC 4.3.1.18), encoded by ppr:PBPRA1270.
- Creatine + H2O => Sarcosine + Urea in the cytosol. Creatine amidinohydrolase (EC 3.5.3.3), encoded by cfn:CFAL_02435 or apm:HIMB5_00002710.
- phosphoserine + H2O => Phosphate + L-Serine in the cytosol. L-O-Phosphoserine phosphohydrolase (EC 3.1.3.3), encoded by fpl:Ferp_0598 or pdc:CDIF630_02014.
- L-Serine => NH3 + Pyruvate in the cytosol. L-Serine Ammonia-Lyase (EC 4.2.1.13, 4.3.1.17, 4.3.1.19), encoded by cdf:CD630_25140 or cdf:CD630_32220.

Subsystem: Glycine, serine and threonine metabolism